# Histidine Biosynthesis (SMP0403592)

Organism: Escherichia coli O157:H7 str. Sakai
Category: Metabolite Pathway / Metabolic
Propagated by homology from SMP0000830

## Description
Histidine biosynthesis starts with a product of PRPP biosynthesis pathway, phosphoribosyl pyrophosphate which interacts with a hydrogen ion through an ATP phosphoribosyltransferase resulting in an pyrophosphate and a phosphoribosyl-ATP. The phosphoribosyl-ATP interacts with water through a phosphoribosyl-AMP cyclohydrolase / phosphoribosyl-ATP pyrophosphatase resulting in the release of pyrophosphate, hydrogen ion and a phosphoribosyl-AMP. The same enzyme proceeds to interact with phosphoribosyl-AMP and water resulting in a 1-(5'-Phosphoribosyl)-5-amino-4-imidazolecarboxamide. The product is then isomerized by a N-(5'-phospho-L-ribosyl-formimino)-5-amino-1-(5'-phosphoribosyl)-4-imidazolecarboxamide isomerase resulting in a PhosphoribosylformiminoAICAR-phosphate, which reacts with L-glutamine through an imidazole glycerol phosphate synthase resulting in a L-glutamic acid, hydrogen ion, 5-aminoimidazole-4-carboxamide and a D-erythro-imidazole-glycerol-phosphate. D-erythro-imidazole-glycerol-phosphate reacts with a imidazoleglycerol-phosphate dehydratase / histidinol-phosphatase, dehydrating the compound and resulting in a imidazole acetol-phosphate. Next, imidazole acetol-phosphate reacts with L-glutamic acid through a histidinol-phosphate aminotransferase, releasing oxoglutaric acid and L-histidinol-phosphate. The latter compound interacts with water and a imidazoleglycerol-phosphate dehydratase / histidinol-phosphatase resulting in L-histidinol and phosphate. L-histidinol interacts with a NAD-driven histidinol dehydrogenase resulting in a Histidinal. Histidinal in turn reacts with water in a NAD driven histidinal dehydrogenase resulting in L-Histidine. L-Histidine then represses ATP phosphoribosyltransferase, regulation its own biosynthesis.

## References
PMID 3062174, PMID 8201624, PMID 9097040, PMID 3018428, PMID 9278503, PMID 3007936, PMID 2999081